Folate Metabolism in an organism or community that the file does not name
Subsystem of bin_37_operams (gzampieri/coco_paper), a genome-scale metabolic model of an organism or community that the file does not name. It holds 6 reactions and 3 genes.
The model file names no subsystems; reactions are grouped by the subsystem or pathway that their identifiers have in BiGG, VMH, KEGG or MetaCyc, so a group may be only a fragment of its pathway.

reaction | equation | compartment | EC | gene rule | PMID
Dihydrofolate reductase | 7,8-Dihydrofolate + NADP+ ⇌ NADPH + Folate | cytosol | - | - | -
Glycolaldehyde dehydrogenase | Glycolaldehyde + H2O + NAD+ → Glycolate + 2 H+ + NADH | cytosol | 1.2.1.21 | - | -
Glycine Cleavage System | Glycine + NAD+ + 5,6,7,8-Tetrahydrofolate → CO2 + 5,10-Methylenetetrahydrofolate + NADH + Ammonium | cytosol | 2.1.2.10 | bin_37_operams__3_364 | -
Methylenetetrahydrofolate dehydrogenase  NAD | 5,10-Methylenetetrahydrofolate + NAD+ → 5,10-Methenyltetrahydrofolate + NADH | cytosol | 1.5.1.15 | bin_37_operams__3_88 | -
Methenyltetrahydrofolate cyclohydrolase | H2O + 5,10-Methenyltetrahydrofolate ⇌ 10-Formyltetrahydrofolate + H+ | cytosol | 3.5.4.9 | bin_37_operams__3_88 | -
5 10 methylenetetrahydrofolatereductase  NADPH | 2 H+ + 5,10-Methylenetetrahydrofolate + NADPH → 5-Methyltetrahydrofolate + NADP+ | cytosol | 1.5.1.20 | bin_37_operams__3_85 | -

Genes: bin_37_operams__3_364, bin_37_operams__3_88, bin_37_operams__3_85